Path2Models BMID000000141328: Naphthalene degradation
Organism: Bifidobacterium animalis subsp. lactis (strain Bl-04 / DGCC2908 / RB 4825 / SD5219)
2 reactions and 2 genes.
The model assigns no subsystems; reactions are grouped by the KEGG pathway of their KEGG reaction, so a group may be only a fragment of its pathway. Arrows are two-way because the pipeline did not curate directions.

1. 1-hydroxymethylnaphthalene:NAD+ oxidoreductase, EC 1.1.1.1
   H(+) + NADH(2-) + 1-naphthaldehyde <=> (1-naphthyl)methanol + NAD(+)  (intracellular)
   Genes: Balac_0125 or Balac_0378
   KEGG R06917

2. (2-naphthyl)methanol:NAD+ oxidoreductase, EC 1.1.1.1, 1.1.1.90
   H(+) + NADH(2-) + 2-naphthaldehyde <=> (2-naphthyl)methanol + NAD(+)  (intracellular)
   Genes: Balac_0125 or Balac_0378
   KEGG R06927